Reactions with no subsystem in Klebsiella pneumoniae subsp. pneumoniae HS11286 (part 2 of 2)
Subsystem of KBase model GCF_000240185.1, a genome-scale metabolic model of Klebsiella pneumoniae subsp. pneumoniae HS11286. It holds 227 reactions and 224 genes.

111. 6-methyl-trans-oct-2-enoyl-ACP:NAD+ oxidoreductase (A-specific) (rxn05434_c0), EC 1.3.1.0
   NADH + H+ + 6-methyl-trans-oct-2-enoyl-ACP => NAD + 6-methyl-octanoyl-ACP  (cytosol)
   Genes: KPHS_21940

112. 6-methyl-octanoyl-ACP:malonyl-[acyl-carrier-protein] C-acyltransferase (decarboxylating) (rxn05367_c0), EC 2.3.1.0
   Malonyl-acyl-carrierprotein- + 6-methyl-octanoyl-ACP => CO2 + ACP + 8-methyl-3-oxo-decanoyl-ACP  (cytosol)
   Genes: KPHS_19680 and KPHS_19720

113. 8-methyl-3-oxo-decanoyl-ACP:NADP+ oxidoreductase (rxn05368_c0), EC 1.1.1.0
   NADPH + H+ + 8-methyl-3-oxo-decanoyl-ACP <=> NADP + 8-methyl-3-hydroxy-decanoyl-ACP  (cytosol)
   Genes: KPHS_16560 and KPHS_19700 and KPHS_09900 and KPHS_14260 and KPHS_26350

114. 8-methyl-3-hydroxy-decanoyl-ACP hydro-lyase (rxn05369_c0), EC 4.2.1.0
   8-methyl-3-hydroxy-decanoyl-ACP => H2O + 8-methyl-trans-dec-2-enoyl-ACP  (cytosol)

115. 8-methyl-trans-dec-2-enoyl-ACP:NAD+ oxidoreductase (A-specific) (rxn05435_c0), EC 1.3.1.0
   NADH + H+ + 8-methyl-trans-dec-2-enoyl-ACP => NAD + 8-methyl-decanoyl-ACP  (cytosol)
   Genes: KPHS_21940

116. 8-methyl-decanoyl-ACP:malonyl-[acyl-carrier-protein] C-acyltransferase (decarboxylating) (rxn05371_c0), EC 2.3.1.0
   Malonyl-acyl-carrierprotein- + 8-methyl-decanoyl-ACP => CO2 + ACP + 10-methyl-3-oxo-dodecanoyl-ACP  (cytosol)
   Genes: KPHS_19680 and KPHS_19720

117. 10-methyl-3-oxo-dodecanoyl-ACP:NADP+ oxidoreductase (rxn05372_c0), EC 1.1.1.0
   NADPH + H+ + 10-methyl-3-oxo-dodecanoyl-ACP <=> NADP + 10-methyl-3-hydroxy-dodecanoyl-ACP  (cytosol)
   Genes: KPHS_16560 and KPHS_19700 and KPHS_09900 and KPHS_14260 and KPHS_26350

118. 10-methyl-3-hydroxy-dodecanoyl-ACP hydro-lyase (rxn05373_c0), EC 4.2.1.0
   10-methyl-3-hydroxy-dodecanoyl-ACP => H2O + 10-methyl-trans-dodec-2-enoyl-ACP  (cytosol)

119. 10-methyl-trans-dodec-2-enoyl-ACP:NAD+ oxidoreductase (A-specific) (rxn05436_c0), EC 1.3.1.0
   NADH + H+ + 10-methyl-trans-dodec-2-enoyl-ACP => NAD + 10-methyl-dodecanoyl-ACP  (cytosol)
   Genes: KPHS_21940

120. 10-methyl-dodecanoyl-ACP:malonyl-[acyl-carrier-protein] C-acyltransferase (decarboxylating) (rxn05375_c0), EC 2.3.1.0
   Malonyl-acyl-carrierprotein- + 10-methyl-dodecanoyl-ACP => CO2 + ACP + 12-methyl-3-oxo-tetra-decanoyl-ACP  (cytosol)
   Genes: KPHS_19680 and KPHS_19720

121. 12-methyl-3-oxo-tetra-decanoyl-ACP:NADP+ oxidoreductase (rxn05376_c0), EC 1.1.1.0
   NADPH + H+ + 12-methyl-3-oxo-tetra-decanoyl-ACP <=> NADP + 12-methyl-3-hydroxy-tetra-decanoyl-ACP  (cytosol)
   Genes: KPHS_16560 and KPHS_19700 and KPHS_09900 and KPHS_14260 and KPHS_26350

122. 12-methyl-3-hydroxy-tetra-decanoyl-ACP hydro-lyase (rxn05377_c0), EC 4.2.1.0
   12-methyl-3-hydroxy-tetra-decanoyl-ACP => H2O + 12-methyl-trans-tetra-dec-2-enoyl-ACP  (cytosol)

123. 12-methyl-trans-tetra-dec-2-enoyl-ACP:NAD+ oxidoreductase (A-specific) (rxn05437_c0), EC 1.3.1.0
   NADH + H+ + 12-methyl-trans-tetra-dec-2-enoyl-ACP => NAD + 12-methyl-tetra-decanoyl-ACP  (cytosol)
   Genes: KPHS_21940

124. 12-methyl-tetra-decanoyl-ACP:malonyl-[acyl-carrier-protein] C-acyltransferase (decarboxylating) (rxn05379_c0), EC 2.3.1.0
   Malonyl-acyl-carrierprotein- + 12-methyl-tetra-decanoyl-ACP => CO2 + ACP + 14-methyl-3-oxo-hexa-decanoyl-ACP  (cytosol)
   Genes: KPHS_19680 and KPHS_19720

125. 14-methyl-3-oxo-hexa-decanoyl-ACP:NADP+ oxidoreductase (rxn05380_c0), EC 1.1.1.0
   NADPH + H+ + 14-methyl-3-oxo-hexa-decanoyl-ACP <=> NADP + 14-methyl-3-hydroxy-hexa-decanoyl-ACP  (cytosol)
   Genes: KPHS_16560 and KPHS_19700 and KPHS_09900 and KPHS_14260 and KPHS_26350

126. 14-methyl-3-hydroxy-hexa-decanoyl-ACP hydro-lyase (rxn05381_c0), EC 4.2.1.0
   14-methyl-3-hydroxy-hexa-decanoyl-ACP => H2O + 14-methyl-trans-hexa-dec-2-enoyl-ACP  (cytosol)

127. 14-methyl-trans-hexa-dec-2-enoyl-ACP:NAD+ oxidoreductase (A-specific) (rxn05438_c0), EC 1.3.1.0
   NADH + H+ + 14-methyl-trans-hexa-dec-2-enoyl-ACP => NAD + 14-methyl-hexa-decanoyl-ACP  (cytosol)
   Genes: KPHS_21940

128. anteisoheptadecanoyl-lipoteichoic acid synthesis (n=24), linked, N-acetylglucosamine substituted (rxn10311_c0), EC 2.7.8.-
   24 UDP-N-acetylglucosamine + Anteisoheptadecanoyllipoteichoic acid (n=24), linked, unsubstituted <=> 24 UDP + Anteisoheptadecanoyllipoteichoic acid (n=24), linked, N-acetyl-D-glucosamine  (cytosol)
   Genes: KPHS_01310 and KPHS_30420

129. citrate hydroxymutase (rxn00973_c0), EC 4.2.1.3
   Citrate <=> Isocitrate  (cytosol)
   Genes: KPHS_08450 and KPHS_21790

130. DNA replication (rxn13783_c0)
   => DNA replication  (cytosol)
   Genes: KPHS_p201380 and KPHS_52750 and KPHS_p100140 and KPHS_21750 and KPHS_11980 and KPHS_52770 and KPHS_01570 and KPHS_p100130 and KPHS_p201100 and KPHS_p300160 and KPHS_52780 and KPHS_p201180 and KPHS_38240 and KPHS_11970 and KPHS_37060 and KPHS_p201320 and KPHS_09310 and KPHS_45710 and KPHS_19760 and KPHS_02830 and KPHS_00830 and KPHS_15110 and KPHS_45640 and KPHS_p100450 and KPHS_46050 and KPHS_p201330

131. rxn12008 (rxn12008_c0), EC 2.5.1.-
   Isopentenyldiphosphate + all-trans-Heptaprenyl diphosphate => PPi + H+ + Farnesylfarnesylgeraniol  (cytosol)
   Genes: KPHS_47350 and KPHS_47360

132. aminopeptidase (rxn12637_c0), EC 3.4.13.18
   H2O + gly-asp-L <=> Glycine + L-Aspartate  (cytosol)
   Genes: (KPHS_09150 and KPHS_26100) or KPHS_05180 or KPHS_18480 or KPHS_09750 or KPHS_16950 or KPHS_39260 or KPHS_16950

133. Gly-Phe aminopeptidase (rxn12846_c0), EC 3.4.11.2
   H2O + Gly-Phe <=> Glycine + L-Phenylalanine  (cytosol)
   Genes: (KPHS_09150 and KPHS_26100) or KPHS_05180 or KPHS_18480 or KPHS_09750 or KPHS_16950 or KPHS_39260 or KPHS_16950

134. aminopeptidase (rxn12641_c0), EC 3.4.13.18
   H2O + L-alanylglycine <=> Glycine + L-Alanine  (cytosol)
   Genes: (KPHS_09150 and KPHS_26100) or KPHS_05180 or KPHS_18480 or KPHS_09750 or KPHS_16950 or KPHS_39260 or KPHS_16950

135. Gly-Try aminopeptidase (rxn12847_c0), EC 3.4.11.2
   H2O + Gly-Tyr <=> Glycine + L-Tyrosine  (cytosol)
   Genes: (KPHS_09150 and KPHS_26100) or KPHS_05180 or KPHS_18480 or KPHS_09750 or KPHS_16950 or KPHS_39260 or KPHS_16950

136. aminopeptidase (rxn12646_c0), EC 3.4.13.18
   H2O + Gly-Gln <=> Glycine + L-Glutamine  (cytosol)
   Genes: (KPHS_09150 and KPHS_26100) or KPHS_05180 or KPHS_18480 or KPHS_09750 or KPHS_16950 or KPHS_39260 or KPHS_16950

137. Gly-Cys aminopeptidase (rxn12844_c0), EC 3.4.11.2
   H2O + Gly-Cys <=> Glycine + L-Cysteine  (cytosol)
   Genes: (KPHS_09150 and KPHS_26100) or KPHS_05180 or KPHS_18480 or KPHS_09750 or KPHS_16950 or KPHS_39260 or KPHS_16950

138. methionyl aminopeptidase (rxn12634_c0)
   H2O + gly-glu-L <=> L-Glutamate + Glycine  (cytosol)
   Genes: (KPHS_09150 and KPHS_26100) or KPHS_05180 or KPHS_18480 or KPHS_09750 or KPHS_16950 or KPHS_39260 or KPHS_16950

139. 10-Formyltetrahydrofolate:L-glutamate ligase (ADP-forming) (rxn01210_c0), EC 6.3.2.12, 6.3.2.17
   ATP + L-Glutamate + 10-Formyltetrahydrofolate => ADP + Phosphate + H+ + 10-Formyl-THF-L-glutamate  (cytosol)
   Genes: KPHS_37740

140. methionyl aminopeptidase (rxn12640_c0)
   H2O + ala-L-glu-L <=> L-Glutamate + L-Alanine  (cytosol)
   Genes: (KPHS_09150 and KPHS_26100) or KPHS_05180 or KPHS_18480 or KPHS_09750 or KPHS_16950 or KPHS_39260 or KPHS_16950

141. 4-Hydroxy-L-glutamate:2-oxoglutarate aminotransferase (rxn02339_c0), EC 2.6.1.23
   2-Oxoglutarate + 4-Hydroxy-L-glutamate <=> L-Glutamate + 4-Hydroxy-2-oxoglutarate  (cytosol)
   Genes: KPHS_14000 and KPHS_23350 and KPHS_18360 and KPHS_14010 and KPHS_11820

142. gamma-glutamyltranspeptidase family protein (rxn02792_c0), EC 2.3.2.2
   L-Glutamate + H+ + L-3-Cyanoalanine => H2O + CO2 + gamma-Glutamyl-3-aminopropiononitrile  (cytosol)
   Genes: KPHS_49600 and KPHS_27170

143. methionyl aminopeptidase (rxn12644_c0)
   H2O + ala-L-Thr-L <=> L-Alanine + L-Threonine  (cytosol)
   Genes: (KPHS_09150 and KPHS_26100) or KPHS_05180 or KPHS_18480 or KPHS_09750 or KPHS_16950 or KPHS_39260 or KPHS_16950

144. aminopeptidase (rxn12639_c0), EC 3.4.13.18
   H2O + Ala-Gln <=> L-Alanine + L-Glutamine  (cytosol)
   Genes: (KPHS_09150 and KPHS_26100) or KPHS_05180 or KPHS_18480 or KPHS_09750 or KPHS_16950 or KPHS_39260 or KPHS_16950

145. aminopeptidase (rxn12633_c0), EC 3.4.13.18
   H2O + ala-L-asp-L <=> L-Alanine + L-Aspartate  (cytosol)
   Genes: (KPHS_09150 and KPHS_26100) or KPHS_05180 or KPHS_18480 or KPHS_09750 or KPHS_16950 or KPHS_39260 or KPHS_16950

146. aminopeptidase (rxn12642_c0), EC 3.4.13.18
   H2O + Ala-His <=> L-Alanine + L-Histidine  (cytosol)
   Genes: (KPHS_09150 and KPHS_26100) or KPHS_05180 or KPHS_18480 or KPHS_09750 or KPHS_16950 or KPHS_39260 or KPHS_16950

147. methionyl aminopeptidase (rxn12636_c0)
   H2O + H+ + met-L-ala-L <=> L-Alanine + L-Methionine  (cytosol)
   Genes: (KPHS_09150 and KPHS_26100) or KPHS_05180 or KPHS_18480 or KPHS_09750 or KPHS_16950 or KPHS_39260 or KPHS_16950

148. aminopeptidase (rxn12635_c0), EC 3.4.13.18
   H2O + Gly-Met <=> Glycine + L-Methionine  (cytosol)
   Genes: (KPHS_09150 and KPHS_26100) or KPHS_05180 or KPHS_18480 or KPHS_09750 or KPHS_16950 or KPHS_39260 or KPHS_16950

149. Gly-Leu aminopeptidase (rxn12845_c0), EC 3.4.11.2
   H2O + Gly-Leu <=> Glycine + L-Leucine  (cytosol)
   Genes: (KPHS_09150 and KPHS_26100) or KPHS_05180 or KPHS_18480 or KPHS_09750 or KPHS_16950 or KPHS_39260 or KPHS_16950

150. methionyl aminopeptidase (rxn12645_c0)
   H2O + gly-asn-L <=> Glycine + L-Asparagine  (cytosol)
   Genes: (KPHS_09150 and KPHS_26100) or KPHS_05180 or KPHS_18480 or KPHS_09750 or KPHS_16950 or KPHS_39260 or KPHS_16950

151. Methyltransferase (rxn11944_c0), EC 2.1.1.-
   S-Adenosyl-L-methionine + Tetrahydropteroyltri-L-glutamate => S-Adenosyl-homocysteine + H+ + 5-Methyltetrahydropteroyltri-L-glutamate  (cytosol)
   Genes: KPHS_31440 and KPHS_01700

152. 2-Acetolactate carboxy-lyase (rxn02113_c0), EC 4.1.1.5
   H+ + ALCTT => CO2 + ACTN  (cytosol)
   Genes: KPHS_30390

153. NAD kinase (dTTP) (rxn10060_c0), EC 2.7.1.23
   NAD + TTP <=> NADP + H+ + dTDP  (cytosol)
   Genes: KPHS_40550

154. palmitoyl-lipoteichoic acid synthesis (n=24), linked, N-acetylglucosamine substituted (rxn10307_c0), EC 2.7.8.-
   24 UDP-N-acetylglucosamine + Palmitoyllipoteichoic acid (n=24), linked, unsubstituted <=> 24 UDP + Palmitoyllipoteichoic acid (n=24), linked, N-acetyl-D-glucosamine  (cytosol)
   Genes: KPHS_01310 and KPHS_30420

155. methionyl aminopeptidase (rxn12638_c0)
   H2O + gly-pro-L => Glycine + L-Proline  (cytosol)
   Genes: (KPHS_09150 and KPHS_26100) or KPHS_05180 or KPHS_18480 or KPHS_09750 or KPHS_16950 or KPHS_39260 or KPHS_16950

156. (S)-2-methylbutanoyl-CoA:oxygen 2,3-oxidoreductase (rxn02268_c0), EC 1.3.99.2
   O2 + 2 2-Methylbutyryl-CoA <=> 2 H2O + 2 Tiglyl-CoA  (cytosol)
   Genes: KPHS_09610 and KPHS_30920

157. FACOAL150(anteiso) (rxn05248_c0), EC 6.2.1.3
   ATP + CoA + fa4 => PPi + AMP + fa4coa  (cytosol)
   Genes: KPHS_33350

158. pyruvate ferredoxin oxidoreductase (rxn05938_c0), EC 1.2.7.1
   CO2 + Acetyl-CoA + H+ + Reducedferredoxin <=> CoA + Pyruvate + Oxidizedferredoxin  (cytosol)
   Genes: KPHS_23530

159. 2-Acetolactate pyruvate-lyase (carboxylating) (rxn02185_c0), EC 2.2.1.6
   TPP + ALCTT <=> Pyruvate + 2-Hydroxyethyl-ThPP  (cytosol)
   Genes: (KPHS_52450 and KPHS_07990 and KPHS_01150 and KPHS_07980 and KPHS_01140 and KPHS_52440) or KPHS_30400

160. (S)-2-Aceto-2-hydroxybutanoate pyruvate-lyase (carboxylating) (rxn03194_c0), EC 2.2.1.6
   2-Oxobutyrate + 2-Hydroxyethyl-ThPP <=> TPP + 2-Aceto-2-hydroxybutanoate  (cytosol)
   Genes: KPHS_52450 and KPHS_07990 and KPHS_01150 and KPHS_52440 and KPHS_01140 and KPHS_07980

161. anteisopentadecanoyl-lipoteichoic acid synthesis (n=24), linked, N-acetylglucosamine substituted (rxn10314_c0), EC 2.7.8.-
   24 UDP-N-acetylglucosamine + Anteisopentadecanoyllipoteichoic acid (n=24), linked, unsubstituted <=> 24 UDP + Anteisopentadecanoyllipoteichoic acid (n=24), linked, N-acetyl-D-glucosamine  (cytosol)
   Genes: KPHS_01310 and KPHS_30420

162. NCAIR synthetase and NCAIR mutase (rxn05229_c0)
   ATP + H2CO3 + AIR => ADP + Phosphate + H+ + 5'-Phosphoribosyl-4-carboxy-5-aminoimidazole  (cytosol)
   Genes: KPHS_12270 and KPHS_12260

163. FMN-dependent monooxygenase (hexanesulfonate) (rxn10067_c0)
   O2 + FMNH2 + hexanesulfonate => H2O + FMN + H+ + Sulfite + hexanal  (cytosol)
   Genes: KPHS_42260 and KPHS_18510 and KPHS_30930

164. 14-methyl-trans-pentadec-2-enoyl-ACP:NAD+ oxidoreductase (A-specific) (rxn05450_c0), EC 1.3.1.0
   NADH + H+ + 14-methyl-trans-pentadec-2-enoyl-ACP => NAD + 14-methyl-pentadecanoyl-ACP  (cytosol)
   Genes: KPHS_21940

165. 4-amino-5-hydroxymethyl-2-methylpyrimidine synthetase (rxn09997_c0)
   H2O + AIR <=> 0.5 O2 + Phosphate + H+ + Glycolaldehyde + Toxopyrimidine  (cytosol)
   Genes: KPHS_02130

166. Acetyl-CoA:carbon-dioxide ligase (ADP-forming) (rxn06673_c0), EC 6.4.1.2
   Acetyl-CoA + Carboxybiotin-carboxyl-carrier protein => Malonyl-CoA + Holo-[carboxylase]  (cytosol)
   Genes: KPHS_09320 and KPHS_37750

167. 10-methyl-trans-undec-2-enoyl-ACP:NAD+ oxidoreductase (A-specific) (rxn05448_c0), EC 1.3.1.0
   NADH + H+ + 10-methyl-trans-undec-2-enoyl-ACP => NAD + 10-methyl-undecanoyl-ACP  (cytosol)
   Genes: KPHS_21940

168. 10-methyl-undecanoyl-ACP:malonyl-[acyl-carrier-protein] C-acyltransferase (decarboxylating) (rxn05425_c0), EC 2.3.1.0
   Malonyl-acyl-carrierprotein- + 10-methyl-undecanoyl-ACP => CO2 + ACP + 12-methyl-3-oxo-tridecanoyl-ACP  (cytosol)
   Genes: KPHS_19680 and KPHS_19720

169. 12-methyl-3-oxo-tridecanoyl-ACP:NADP+ oxidoreductase (rxn05426_c0), EC 1.1.1.0
   NADPH + H+ + 12-methyl-3-oxo-tridecanoyl-ACP <=> NADP + 12-methyl-3-hydroxy-tridecanoyl-ACP  (cytosol)
   Genes: KPHS_16560 and KPHS_19700 and KPHS_09900 and KPHS_14260 and KPHS_26350

170. 6-methyl-trans-hept-2-enoyl-ACP:NAD+ oxidoreductase (A-specific) (rxn05446_c0), EC 1.3.1.0
   NADH + H+ + 6-methyl-trans-hept-2-enoyl-ACP => NAD + 6-methyl-heptanoyl-ACP  (cytosol)
   Genes: KPHS_21940

171. 6-methyl-heptanoyl-ACP:malonyl-[acyl-carrier-protein] C-acyltransferase (decarboxylating) (rxn05417_c0), EC 2.3.1.0
   Malonyl-acyl-carrierprotein- + 6-methyl-heptanoyl-ACP => CO2 + ACP + 8-methyl-3-oxo-nonanoyl-ACP  (cytosol)
   Genes: KPHS_19680 and KPHS_19720

172. 8-methyl-3-oxo-nonanoyl-ACP:NADP+ oxidoreductase (rxn05418_c0), EC 1.1.1.0
   NADPH + H+ + 8-methyl-3-oxo-nonanoyl-ACP <=> NADP + 8-methyl-3-hydroxy-nonanoyl-ACP  (cytosol)
   Genes: KPHS_16560 and KPHS_19700 and KPHS_09900 and KPHS_14260 and KPHS_26350

173. guanylate kinase (GMP:dATP) (rxn09562_c0)
   H+ + dATP + GMP <=> GDP + dADP  (cytosol)
   Genes: KPHS_03350 and KPHS_51620

174. RNA transcription (rxn13784_c0)
   => RNA transcription  (cytosol)
   Genes: KPHS_47150 and KPHS_48440 and KPHS_52800 and KPHS_02020 and KPHS_46060 and KPHS_37830 and KPHS_02010 and KPHS_39630 and KPHS_45890 and KPHS_40450

175. aldehyde dehydrogenase (aminoacetaldehyde, NAD) (rxn05735_c0)
   H2O + NAD + Aminoacetaldehyde => NADH + Glycine + 2 H+  (cytosol)
   Genes: KPHS_13540 and KPHS_44270 and KPHS_40620

176. aminopeptidase (rxn12643_c0), EC 3.4.13.18
   H2O + Ala-Leu => L-Alanine + L-Leucine  (cytosol)
   Genes: (KPHS_09150 and KPHS_26100) or KPHS_05180 or KPHS_18480 or KPHS_09750 or KPHS_16950 or KPHS_39260 or KPHS_16950

177. FACOAL170(anteiso) (rxn05251_c0), EC 6.2.1.3
   ATP + CoA + fa12 => PPi + AMP + fa12coa  (cytosol)
   Genes: KPHS_33350

178. 2-octaprenyl-6-methoxyphenol hydroxylase (rxn12224_c0)
   O2 + 2-Octaprenyl-6-methoxyphenol => H2O + 2-Octaprenyl-6-methoxy-1,4-benzoquinone  (cytosol)
   Genes: KPHS_44080

179. Protein biosynthesis (rxn13782_c0)
   => Protein biosynthesis  (cytosol)
   Genes: KPHS_48650 and KPHS_48530 and KPHS_48520 and KPHS_05960 and KPHS_15130 and KPHS_51390 and KPHS_48460 and KPHS_39160 and KPHS_48540 and KPHS_47110 and KPHS_36230 and KPHS_40440 and KPHS_18400 and KPHS_48760 and KPHS_13110 and KPHS_04430 and KPHS_46040 and KPHS_18390 and KPHS_19660 and KPHS_48670 and KPHS_48610 and KPHS_48500 and KPHS_40470 and KPHS_34010 and KPHS_05160 and KPHS_41000 and KPHS_52790 and KPHS_48690 and KPHS_48630 and KPHS_18040 and KPHS_49070 and KPHS_48450 and KPHS_04420 and KPHS_38200 and KPHS_48660 and KPHS_00840 and KPHS_01980 and KPHS_48570 and KPHS_09160 and KPHS_51400 and KPHS_43860 and KPHS_48590 and KPHS_48700 and KPHS_48560 and KPHS_11800 and KPHS_48510 and KPHS_31720 and KPHS_47700 and KPHS_48580 and KPHS_48370 and KPHS_34090 and KPHS_47340 and KPHS_50820 and KPHS_48490 and KPHS_50810 and KPHS_48770 and KPHS_09350 and KPHS_01990 and KPHS_02000 and KPHS_04410 and KPHS_48640 and KPHS_31680 and KPHS_31700 and KPHS_07310 and KPHS_48620 and KPHS_48430 and KPHS_29540 and KPHS_07290 and KPHS_31690 and KPHS_48550 and KPHS_11790 and KPHS_48600 and KPHS_12310 and KPHS_47690 and KPHS_48470

180. dTDP-4-amino-4,6-dideoxy-D-glucose acetyltransferase (rxn09289_c0)
   Acetyl-CoA + dTDP-4-amino-4,6-dideoxy-D-glucose => CoA + H+ + dTDP-4-acetamido-4,6-dideoxy-D-galactose  (cytosol)
   Genes: KPHS_01370

181. Adenosine 3',5'-bisphosphate 3'-phosphohydrolase (rxn00137_c0), EC 3.1.3.7
   H2O + Adenosine 3-5-bisphosphate => Phosphate + AMP  (cytosol)
   Genes: KPHS_04530

182. FMNH2-dependent monooxygenase (butanesulfonate) (rxn08470_c0), EC 1.14.14.5
   O2 + FMNH2 + butanesulfonate => H2O + FMN + H+ + Sulfite + Butanal  (cytosol)
   Genes: KPHS_42260 and KPHS_18510 and KPHS_30930

183. citrate oxaloacetate-lyase (forming acetate from the pro-S carboxymethyl group of citrate) (rxn00265_c0), EC 4.1.3.6
   Citrate <=> Acetate + Oxaloacetate  (cytosol)
   Genes: KPHS_07460 or KPHS_07470 or KPHS_07450

184. 2-Acetolactate methylmutase (rxn02187_c0), EC 5.4.99.3
   ALCTT <=> 2-Oxo-3-hydroxyisovalerate  (cytosol)
   Genes: KPHS_01200

185. 3-Oxooctodecanoyl-ACP:malonyl-[acyl-carrier-protein] C-acyltransferase (decarboxylating) (rxn05460_c0), EC 2.3.1.0
   hexadecanoyl-acp + Malonyl-acyl-carrierprotein- => CO2 + ACP + 3-Oxooctodecanoyl-ACP  (cytosol)
   Genes: KPHS_19680 and KPHS_19720

186. 3-Hydroxyoctodecanoyl-ACP:NADP+ oxidoreductase (rxn05461_c0), EC 1.1.1.0
   NADPH + H+ + 3-Oxooctodecanoyl-ACP <=> NADP + 3-Hydroxyoctodecanoyl-ACP  (cytosol)
   Genes: KPHS_16560 and KPHS_19700 and KPHS_09900 and KPHS_14260 and KPHS_26350

187. isopentadecanoyl-lipoteichoic acid synthesis (n=24), linked, N-acetylglucosamine substituted (rxn10313_c0), EC 2.7.8.-
   24 UDP-N-acetylglucosamine + Isopentadecanoyllipoteichoic acid (n=24), linked, unsubstituted <=> 24 UDP + Isopentadecanoyllipoteichoic acid (n=24), linked, N-acetyl-D-glucosamine  (cytosol)
   Genes: KPHS_01310 and KPHS_30420

188. rxn04132 (rxn04132_c0)
   H2O + 5-Hydroxyisourate => CO2 + H+ + (R)-Allantoin  (cytosol)

189. D-mannose-6-phosphate aldose-ketose-isomerase (rxn00559_c0), EC 5.3.1.8
   D-mannose-6-phosphate <=> D-fructose-6-phosphate  (cytosol)
   Genes: KPHS_24190 and KPHS_25900

190. ATP:D-fructose 6-phosphotransferase (rxn00547_c0), EC 2.7.1.1, 2.7.1.4
   ATP + D-Fructose <=> ADP + H+ + D-fructose-6-phosphate  (cytosol)
   Genes: KPHS_13270

191. D-glucose-6-phosphate aldose-ketose-isomerase (rxn00558_c0), EC 5.3.1.9
   D-glucose-6-phosphate <=> D-fructose-6-phosphate  (cytosol)
   Genes: KPHS_02470

192. ATP:5-dehydro-2-deoxy-D-gluconate 6-phosphotransferase (rxn03932_c0)
   ATP + DKH <=> ADP + H+ + DKHP  (cytosol)
   Genes: KPHS_05240 and KPHS_05260

193. isoheptadecanoyl-lipoteichoic acid synthesis (n=24), linked, N-acetylglucosamine substituted (rxn10310_c0), EC 2.7.8.-
   24 UDP-N-acetylglucosamine + Isoheptadecanoyllipoteichoic acid (n=24), linked, unsubstituted <=> 24 UDP + Isoheptadecanoyllipoteichoic acid (n=24), linked, N-acetyl-D-glucosamine  (cytosol)
   Genes: KPHS_01310 and KPHS_30420

194. FACOAL140(ISO) (rxn05247_c0), EC 6.2.1.3
   ATP + CoA + fa1 => PPi + AMP + fa1coa  (cytosol)
   Genes: KPHS_33350

195. beta-glucosidase (methyl-alpha-D-glucoside) (rxn09978_c0), EC 3.2.1.21
   H2O + alpha-Methyl-D-glucoside <=> D-Glucose + Methanol  (cytosol)
   Genes: KPHS_43140 and KPHS_41430 and KPHS_29390

196. D-glucose aldose-ketose-isomerase (rxn00223_c0), EC 5.3.1.5
   D-Glucose <=> D-Fructose  (cytosol)
   Genes: KPHS_05660 and KPHS_50880

197. beta-glucosidase (rxn09979_c0), EC 3.2.1.21
   H2O + beta-Methylglucoside <=> D-Glucose + Methanol  (cytosol)
   Genes: KPHS_43140 and KPHS_41430 and KPHS_29390

198. malonate carboxy-lyase (biotin-independent/biotin-dependent) (rxn12206_c0), EC 4.1.1.88, 4.1.1.89
   H+ + Malonate => CO2 + Acetate  (cytosol)
   Genes: KPHS_24680 and KPHS_24700 and KPHS_24720 and KPHS_24690

199. 4-methyl-trans-pent-2-enoyl-ACP:NAD+ oxidoreductase (A-specific) (rxn05445_c0), EC 1.3.1.0
   NADH + H+ + 4-methyl-trans-pent-2-enoyl-ACP => NAD + 4-methyl-pentanoyl-ACP  (cytosol)
   Genes: KPHS_21940

200. 4-methyl-pentanoyl-ACP:malonyl-[acyl-carrier-protein] C-acyltransferase (decarboxylating) (rxn05413_c0), EC 2.3.1.0
   Malonyl-acyl-carrierprotein- + 4-methyl-pentanoyl-ACP => CO2 + ACP + 6-methyl-3-oxo-heptanoyl-ACP  (cytosol)
   Genes: KPHS_19680 and KPHS_19720

201. 6-methyl-3-oxo-heptanoyl-ACP:NADP+ oxidoreductase (rxn05414_c0), EC 1.1.1.0
   NADPH + H+ + 6-methyl-3-oxo-heptanoyl-ACP <=> NADP + 6-methyl-3-hydroxy-heptanoyl-ACP  (cytosol)
   Genes: KPHS_16560 and KPHS_19700 and KPHS_09900 and KPHS_14260 and KPHS_26350

202. 12-methyl-trans-tridec-2-enoyl-ACP:NAD+ oxidoreductase (A-specific) (rxn05449_c0), EC 1.3.1.0
   NADH + H+ + 12-methyl-trans-tridec-2-enoyl-ACP => NAD + 12-methyl-tridecanoyl-ACP  (cytosol)
   Genes: KPHS_21940

203. 12-methyl-tridecanoyl-ACP:malonyl-[acyl-carrier-protein] C-acyltransferase (decarboxylating) (rxn05429_c0), EC 2.3.1.0
   Malonyl-acyl-carrierprotein- + 12-methyl-tridecanoyl-ACP => CO2 + ACP + 14-methyl-3-oxo-pentadecanoyl-ACP  (cytosol)
   Genes: KPHS_19680 and KPHS_19720

204. 14-methyl-3-oxo-pentadecanoyl-ACP:NADP+ oxidoreductase (rxn05430_c0), EC 1.1.1.0
   NADPH + H+ + 14-methyl-3-oxo-pentadecanoyl-ACP <=> NADP + 14-methyl-3-hydroxy-pentadecanoyl-ACP  (cytosol)
   Genes: KPHS_16560 and KPHS_19700 and KPHS_09900 and KPHS_14260 and KPHS_26350

205. Glycerone phosphate phosphohydrolase (alkaline optimum) (rxn00743_c0), EC 3.1.3.1, 3.1.3.2
   H2O + Glycerone-phosphate => Phosphate + Glycerone  (cytosol)
   Genes: KPHS_10650

206. glycerol-3-phosphate: acyl-coa acyltransferase (16:0) (rxn10202_c0), EC 2.3.1.15
   H+ + Glycerol-3-phosphate + Palmitoyl-CoA => CoA + 1-hexadecanoyl-sn-glycerol 3-phosphate  (cytosol)
   Genes: KPHS_02640 or (KPHS_45920 and KPHS_19670)

207. palmitoyl-1-acylglycerol-3-phosphate O-acyltransferase (rxn10211_c0), EC 2.3.1.51
   Palmitoyl-CoA + 1-hexadecanoyl-sn-glycerol 3-phosphate => CoA + 1,2-dihexadecanoyl-sn-glycerol 3-phosphate  (cytosol)
   Genes: KPHS_45630

208. FACOAL170(ISO) (rxn05252_c0), EC 6.2.1.3
   ATP + CoA + fa11 => PPi + AMP + fa11coa  (cytosol)
   Genes: KPHS_33350

209. stearoyl-lipoteichoic acid synthesis (n=24), linked, N-acetylglucosamine substituted (rxn10309_c0), EC 2.7.8.-
   24 UDP-N-acetylglucosamine + Stearoyllipoteichoic acid (n=24), linked, unsubstituted <=> 24 UDP + Stearoyllipoteichoic acid (n=24), linked, N-acetyl-D-glucosamine  (cytosol)
   Genes: KPHS_01310 and KPHS_30420

210. FACOAL150(ISO) (rxn05249_c0), EC 6.2.1.3
   ATP + CoA + fa3 => PPi + AMP + fa3coa  (cytosol)
   Genes: KPHS_33350

211. Dihydrolipoamide:NAD+ oxidoreductase (rxn01241_c0), EC 1.8.1.4
   NAD + Dihydrolipoamide <=> NADH + H+ + Lipoamide  (cytosol)
   Genes: KPHS_09950

212. isohexadecanoyl-lipoteichoic acid synthesis (n=24), linked, N-acetylglucosamine substituted (rxn10315_c0), EC 2.7.8.-
   24 UDP-N-acetylglucosamine + Isohexadecanoyllipoteichoic acid (n=24), linked, unsubstituted <=> 24 UDP + Isohexadecanoyllipoteichoic acid (n=24), linked, N-acetyl-D-glucosamine  (cytosol)
   Genes: KPHS_01310 and KPHS_30420

213. 6-phospho-beta-D-glucosyl-(1->4)-D-glucose 6-phosphoglucohydrolase (rxn00608_c0), EC 3.2.1.86
   H2O + cellobiose 6-phoshate => D-Glucose + D-glucose-6-phosphate  (cytosol)
   Genes: KPHS_36400 and KPHS_22160 and KPHS_16810 and KPHS_29390 and KPHS_43980 and KPHS_04960 and KPHS_38950

214. 8-methyl-trans-non-2-enoyl-ACP:NAD+ oxidoreductase (A-specific) (rxn05447_c0), EC 1.3.1.0
   NADH + H+ + 8-methyl-trans-non-2-enoyl-ACP => NAD + 8-methyl-nonanoyl-ACP  (cytosol)
   Genes: KPHS_21940

215. 8-methyl-nonanoyl-ACP:malonyl-[acyl-carrier-protein] C-acyltransferase (decarboxylating) (rxn05421_c0), EC 2.3.1.0
   Malonyl-acyl-carrierprotein- + 8-methyl-nonanoyl-ACP => CO2 + ACP + 10-methyl-3-oxo-undecanoyl-ACP  (cytosol)
   Genes: KPHS_19680 and KPHS_19720

216. 10-methyl-3-oxo-undecanoyl-ACP:NADP+ oxidoreductase (rxn05422_c0), EC 1.1.1.0
   NADPH + H+ + 10-methyl-3-oxo-undecanoyl-ACP <=> NADP + 10-methyl-3-hydroxy-undecanoyl-ACP  (cytosol)
   Genes: KPHS_16560 and KPHS_19700 and KPHS_09900 and KPHS_14260 and KPHS_26350

217. 1,4-alpha-glucan-branching enzyme (rxn05740_c0)
   Phosphate + Glycogen <=> Glucose-1-phosphate + glycogen(n-1)  (cytosol)
   Genes: KPHS_49390 or KPHS_49460

218. rxn04133 (rxn04133_c0)
   H2O + 5-Hydroxyisourate => CO2 + H+ + Allantoin  (cytosol)

219. Acetamide amidohydrolase (rxn00231_c0), EC 3.5.1.4
   H2O + Acetamide => NH3 + Acetate  (cytosol)
   Genes: KPHS_09600 and KPHS_14970

220. myristoyl-lipoteichoic acid synthesis (n=24), linked, N-acetylglucosamine substituted (rxn10308_c0), EC 2.7.8.-
   24 UDP-N-acetylglucosamine + Myristoyllipoteichoic acid (n=24), linked, unsubstituted <=> 24 UDP + Myristoyllipoteichoic acid (n=24), linked, N-acetyl-D-glucosamine  (cytosol)
   Genes: KPHS_01310 and KPHS_30420

221. protein-dithiol:NADP+ oxidoreductase (rxn06526_c0), EC 1.8.1.8
   NADP + Protein dithiol <=> NADPH + H+ + Protein disulfide  (cytosol)
   Genes: KPHS_03710

222. Cystathionine L-homocysteine-lyase (deaminating) (rxn00950_c0), EC 4.4.1.8
   H2O + Cystathionine => NH3 + Pyruvate + Homocysteine  (cytosol)
   Genes: KPHS_45550

223. trans-Octodec-2-enoyl-ACP:NAD+ oxidoreductase (A-specific) (rxn05464_c0), EC 1.3.1.0
   NADH + H+ + trans-Octodec-2-enoyl-ACP => NAD + Octodecanoyl-ACP  (cytosol)
   Genes: KPHS_21940

224. 2-Methylpropanoyl-CoA:oxygen 2,3-oxidoreductase (rxn01923_c0), EC 1.3.99.2
   O2 + 2 Isobutyryl-CoA => 2 H2O + 2 Methacrylyl-CoA  (cytosol)
   Genes: KPHS_09610 and KPHS_30920

225. isotetradecanoyl-lipoteichoic acid synthesis (n=24), linked, N-acetylglucosamine substituted (rxn10312_c0), EC 2.7.8.-
   24 UDP-N-acetylglucosamine + Isotetradecanoyllipoteichoic acid (n=24), linked, unsubstituted <=> 24 UDP + Isotetradecanoyllipoteichoic acid (n=24), linked, N-acetyl-D-glucosamine  (cytosol)
   Genes: KPHS_01310 and KPHS_30420

226. peptide-methionine:thioredoxin-disulfide S-oxidoreductase (rxn07438_c0), EC 1.8.4.12
   H2O + trdox + Peptide-L-methionine <=> trdrd + Peptide-L-methionine (R)-S-oxide  (cytosol)
   Genes: KPHS_20810

227. hydrogen peroxide reductase (thioredoxin) (rxn09296_c0), EC 1.11.1.-
   H2O2 + trdrd => 2 H2O + trdox  (cytosol)
   Genes: KPHS_01290